Pyrimidine metabolism in Bifidobacterium pseudolongum
Subsystem of Bifidobacterium_pseudolongum (ChildrenGutMicrobialGEMs), a genome-scale metabolic model of Bifidobacterium pseudolongum. It holds 22 reactions.

1. UMP:pyrophosphate phosphoribosyltransferase, EC 2.4.2.9
   PRPP + Uracil → PPi + UMP  (cyrosol)

2. Uridine triphosphate pyrophosphohydrolase, EC 3.6.1.19
   PPi + UMP → H2O + UTP  (cyrosol)
   Genes: unknown gene

3. UTP:ammonia ligase(ADP-forming), EC 6.3.4.2
   ATP + NH3 + UTP ⇌ 2 H+ + ADP + Phosphate + CTP  (cyrosol)

4. Ribonucleotide reductase: CTP, EC 1.17.4.2
   trdrd + CTP → H2O + trdox + dCTP  (cyrosol)

5. dCTP aminohydrolase, EC 3.5.4.13
   H+ + H2O + dCTP → NH3 + dUTP  (cyrosol)

6. dUTP nucleotidohydrolase, EC 3.6.1.19
   H2O + dUTP → PPi + dUMP  (cyrosol)

7. 5,10-Methylenetetrahydrofolate:dUMP C-methyltransferase, EC 2.1.1.45
   5-10-Methylenetetrahydrofolate + dUMP → Dihydrofolate + dTMP  (cyrosol)

8. ATP:dTMP phosphotransferase, EC 2.7.4.12
   ATP + dTMP ⇌ ADP + dTDP  (cyrosol)

9. TRDR, EC 1.6.4.5
   H+ + trdox + NADPH ⇌ trdrd + NADP  (cyrosol)

10. Ribonucleotide reductase: UTP, EC 1.17.4.2
   trdrd + UTP → H2O + trdox + dUTP  (cyrosol)

11. 2'-Deoxycytidine diphosphate:oxidized-thioredoxin 2'-oxidoreductase, EC 1.17.4.1
   trdrd + CDP → H2O + trdox + dCDP  (cyrosol)

12. 2'-Deoxyuridine 5'-diphosphate:oxidized-thioredoxin, EC 1.17.4.1
   trdrd + UDP → H2O + trdox + dUDP  (cyrosol)

13. ATP:dTMP phosphotransferase, EC 2.7.4.4
   ADP + dUDP → ATP + dUMP  (cyrosol)
   Genes: unknown gene

14. CTP aminohydrolase, EC 3.5.4.13
   H+ + H2O + CTP → NH3 + UTP  (cyrosol)

15. UTP:ammonia ligase(ADP-forming), EC 6.3.4.2
   ATP + H2O + L-Glutamine + UTP → 2 H+ + ADP + Phosphate + CTP + L-Glutamate  (cyrosol)

16. Carbon-dioxide:L-glutamine amido-ligase (ADP-forming,, EC 6.3.5.5
   2 ATP + H2O + H2CO3 + L-Glutamine ⇌ H+ + 2 ADP + Phosphate + L-Glutamate + Carbamoylphosphate  (cyrosol)

17. Carbamoyl-phosphate:L-aspartate carbamoyltransferase, EC 2.1.3.2
   L-Aspartate + Carbamoylphosphate → 2 H+ + Phosphate + N-Carbamoyl-L-aspartate  (cyrosol)

18. (S)-Dihydroorotate amidohydrolase, EC 3.5.2.3
   H2O + S-Dihydroorotate ⇌ H+ + N-Carbamoyl-L-aspartate  (cyrosol)

19. Uracil hydro-lyase (adding D-ribose 5-phosphate), EC 4.2.1.70
   ribose-5-phosphate + Uracil → H2O + Pseudouridine 5'-phosphate  (cyrosol)

20. (S)-Dihydroorotate:oxygen oxidoreductase, EC 1.3.3.1
   S-Dihydroorotate + O2 → Orotate + H2O2  (cyrosol)

21. Orotidine-5'-phosphate:pyrophosphate phosphoribosyltransferase, EC 2.4.2.10
   PRPP + Orotate → PPi + Orotidylic acid  (cyrosol)

22. Orotidine-5'-phosphate carboxy-lyase, EC 4.1.1.23
   H+ + Orotidylic acid → CO2 + UMP  (cyrosol)